SRR9275310.asm1 (Gibbons-Lab/2021_microbiome_course_data): Alternate Carbon and Nitrogen source, Amines and Polyamines Metabolism
Organism: an organism or community that the file does not name
8 reactions and 2 genes.
The model file names no subsystems; reactions are grouped by the subsystem or pathway that their identifiers have in BiGG, VMH, KEGG or MetaCyc, so a group may be only a fragment of its pathway.

- Choline sulfate + H2O -> Choline + H+ + Sulfate in the cytosol. CHOLINE-SULFATASE-RXN (EC 3.1.6.6), encoded by k141_195_85. Rhea 20820, 20821; KEGG R01028; MetaNetX MNXR96704.
- L-Carnitine + Nicotinamide adenine dinucleotide -> 3 dehydrocarnitine + H+ + Nicotinamide adenine dinucleotide - reduced in the cytosol. Carnitine 3 dehydrogenase, no gene assigned.
- 3 dehydrocarnitine + Succinyl-CoA -> 3 dehydrocarnitine coenzyme A + Succinate in the cytosol. 3 oxoacid CoA transferase  Succinyl CoA dehydrocarnitine, no gene assigned.
- Coenzyme A + 3 dehydrocarnitine coenzyme A <-> Acetyl-CoA + Glycine betaine coenzyme A in the cytosol. Glycine betaine CoA C acetyltransferase, no gene assigned.
- Glycine betaine coenzyme A + H2O -> Coenzyme A + Glycine betaine + H+ in the cytosol. Glycine betaine CoA thioesterase, no gene assigned.
- Glycine betaine + H2O + O2 -> N,N-Dimethylglycine + Formaldehyde + Hydrogen peroxide in the cytosol. Glycine betaine demethylase, no gene assigned.
- N,N-Dimethylglycine + H2O + Nicotinamide adenine dinucleotide <-> Formaldehyde + H+ + Nicotinamide adenine dinucleotide - reduced + Sarcosine in the cytosol. Dimethylglycine dehydrogenase, no gene assigned.
- O2 + Sarcosine + 5,6,7,8-Tetrahydrofolate -> Glycine + Hydrogen peroxide + 5,10-Methylenetetrahydrofolate in the cytosol. Sarcosine oxidase  tetrahydrofolate dependent, encoded by k141_371_10.

Genes: k141_195_85, k141_371_10